Butirosin and neomycin biosynthesis in Alteromonas macleodii AltDE1
Subsystem of Path2Models BMID000000142257, a genome-scale metabolic model of Alteromonas macleodii AltDE1. It holds 3 reactions and 4 genes.
The model assigns no subsystems; reactions are grouped by the KEGG pathway of their KEGG reaction, so a group may be only a fragment of its pathway. Arrows are two-way because the pipeline did not curate directions.

1. ATP:D-glucose 6-phosphotransferase, EC 2.7.1.1, 2.7.1.2
   H(+) + beta-D-glucose 6-phosphate(2-) + ADP <=> ATP + D-glucopyranose  (intracellular)
   Genes: amad1_12155 or amad1_12230 or amad1_20315
   KEGG R00299

2. FMNH2:NAD+ oxidoreductase, EC 1.5.1.-, 1.5.1.29, 1.5.1.39, 1.5.1.41, 1.5.1.42
   2 H(+) + NADH(2-) + flavin mononucleotide <=> FMNH2 + NAD(+)  (intracellular)
   Genes: amad1_18050
   KEGG R05705

3. FMNH2:NADP+ oxidoreductase, EC 1.5.1.-, 1.5.1.29, 1.5.1.38, 1.5.1.39
   2 H(+) + flavin mononucleotide + NADPH <=> FMNH2 + NADP(+)  (intracellular)
   Genes: amad1_18050
   KEGG R05706

Genes: amad1_12155, amad1_12230, amad1_20315, amad1_18050